AGORA2 Streptococcus mutans ST1: Cell wall biosynthesis
Organism: Streptococcus mutans ST1
61 reactions and 35 genes.

reaction | equation | compartment | EC | gene rule | PMID
CDPEAS: R07384 | CMP + 2 H+ + Plasmenylethanolamine <=> 1-Alkenyl-2-acylglycerol + CDP-ethanolamine(1-) | cytosol | - | WP_002273154.1 or SMU83_RS04675 | -
CDPGLYCGPT: CDP-glycerol polyglycerophosphate glycerophosphotransferase | N-Acetyl-beta-D-mannosaminyl-1,4-N-acetyl-D- glucosaminyldiphosphoundecaprenol + 45 CDPglycerol <=> 45 CMP + 45 H+ + Prenol-45n teichoic acid | cytosol | - | - | -
ALAPGPL: D-alanine-polyphosphoribitol ligase | 45 D-alanine + 45 ATP + Prenol-45n teichoic acid => 45 AMP + 45 H2O + 45 Diphosphate + Prenol-45n teichoic acid-alanine substituted | cytosol | - | SMU83_RS07655 and SMU83_RS07650 and (dltC [WP_002262584.1] or SMU83_RS07660) and SMU83_RS07665 | -
TECAAE: Teichoic acid D-alanine substituted export | Peptidoglycan polymer (n-1 subunits) + Prenol-45n teichoic acid-alanine substituted <=> glycerol teichoic acid (n=45), linked, D-ala substituted + Undecaprenyl phosphate | cytosol | - | - | -
ACGAMT: UDP-N-acetylglucosamine:undecaprenylphosphate N-acetylglucosamine -1-phosphate transferase | UDP-N-acetyl-alpha-D-glucosamine(2-) + Undecaprenyl phosphate => UMP + Undecaprenyl diphospho N-acetyl-glucosamine | cytosol | 2.7.8.33 | SMU83_RS02380 | -
TECA4S: Minor teichoic acid synthesis (n=30) | H2O + 30 UDP-N-acetyl-D-galactosamine(2-) + 30 UDPglucose <=> minor teichoic acid (acetylgalactosamine glucose phosphate, n=30) + 30 UDP + 30 UMP | cytosol | - | - | -
PAPPT2: phospho-N-acetylmuramoyl-pentapeptide-transferase (gamma-glutamate) | UDP-N-acetylmuramoyl-L-alanyl-gamma-D-glutamyl-L-lysyl-D-alanyl-D-alanine + Undecaprenyl phosphate => Undecaprenyl-diphospho-N-acetylmuramoyl-L-alanyl-gamma-D-glutamyl-L-lysyl-D-alanyl-D-alanine + UMP | cytosol | 2.7.8.13 | SMU83_RS04675 or WP_002273154.1 | -
UAGPT2: UDP-N-acetylglucosamine-N-acetylmuramyl-(pentapeptide)pyrophosphoryl-undecaprenol N-acetylglucosamine transferase | Undecaprenyl-diphospho-N-acetylmuramoyl-L-alanyl-gamma-D-glutamyl-L-lysyl-D-alanyl-D-alanine + UDP-N-acetyl-alpha-D-glucosamine(2-) => H+ + Undecaprenyl-diphospho-N-acetylmuramoyl-(N-acetylglucosamine)-L-alanyl-gamma-D-glutamyl-L-lysyl-D-alanyl-D-alanine + UDP | cytosol | 2.4.1.227 | SMU83_RS01445 or WP_002266313.1 | -
GLNSP2: glutamine synthetase (uaaGgla) | ATP + Ammonium + Undecaprenyl-diphospho-N-acetylmuramoyl-(N-acetylglucosamine)-L-alanyl-gamma-D-glutamyl-L-lysyl-D-alanyl-D-alanine => ADP + H+ + phosphate + Undecaprenyl-diphospho-N-acetylmuramoyl-(N-acetylglucosamine)-L-alanyl-D-isoglutaminyl-L-lysyl-D-alanyl-D-alanine | cytosol | 6.3.1.2 | SMU83_RS06695 | -
PAPPT3: phospho-N-acetylmuramoyl-pentapeptide-transferase (meso-2,6-diaminopimelate) | Undecaprenyl phosphate + UDP-N-acetylmuramoyl-L-alanyl-D-glutamyl-meso-2,6-diaminopimeloyl-D-alanyl-D-alanine => Undecaprenyl-diphospho-N-acetylmuramoyl-L-alanyl-D-glutamyl-meso-2,6-diaminopimeloyl-D-alanyl-D-alanine + UMP | cytosol | 2.7.8.13 | SMU83_RS04675 or WP_002273154.1 | -
UAGPT3: UDP-N-acetylglucosamine-N-acetylmuramyl-(pentapeptide)pyrophosphoryl-undecaprenol N-acetylglucosamine transferase | UDP-N-acetyl-alpha-D-glucosamine(2-) + Undecaprenyl-diphospho-N-acetylmuramoyl-L-alanyl-D-glutamyl-meso-2,6-diaminopimeloyl-D-alanyl-D-alanine => H+ + Undecaprenyl-diphospho-N-acetylmuramoyl-(N-acetylglucosamine)-L-ala-D-glu-meso-2,6-diaminopimeloyl-D-ala-D-ala + UDP | cytosol | 2.4.1.227 | SMU83_RS01445 or WP_002266313.1 | -
GLNSP3: glutamine synthetase (uaagmda) | ATP + Ammonium + Undecaprenyl-diphospho-N-acetylmuramoyl-(N-acetylglucosamine)-L-ala-D-glu-meso-2,6-diaminopimeloyl-D-ala-D-ala => ADP + H+ + phosphate + Undecaprenyl-diphospho-N-acetylmuramoyl-(N-acetylglucosamine)-L-alanyl-D-glutaminyl-meso-2,6-diaminopimeloyl-D-alanyl-D-alanine | cytosol | 6.3.1.2 | SMU83_RS06695 | -
PEPGLY: Peptidoglycan subunit synthesis | Peptidoglycan polymer (n-1 subunits) + H+ + Undecaprenyl-diphospho-N-acetylmuramoyl-(N-acetylglucosamine)-L-ala-D-glu-meso-2,6-diaminopimeloyl-D-ala-D-ala => Peptidoglycan polymer (n subunits) + CO2 + Undecaprenyl diphosphate | cytosol | - | SMU83_RS02160 or SMU83_RS01665 or SMU83_RS05155 | -
UDCPDP: undecaprenyl-diphosphatase | H2O + Undecaprenyl diphosphate => H+ + phosphate + Undecaprenyl phosphate | cytosol | 3.6.1.27 | I6L88_RS07760 [WP_002275187.1] or SMU83_RS02390 | -
TECAGE: Teichoic acid glucose substituted export | Peptidoglycan polymer (n-1 subunits) + Prenol-45n teichoic acid-glucose substituted <=> glycerol teichoic acid (n=45), linked, glucose substituted + Undecaprenyl phosphate | cytosol | - | - | -
TECAUE: Teichoic acid unsubstituted export | Peptidoglycan polymer (n-1 subunits) + Prenol-45n teichoic acid <=> glycerol teichoic acid (n=45), linked, unsubstituted + Undecaprenyl phosphate | cytosol | - | - | -
PGPGT: Polyglycerol-phosphate alpha-glucosyltransferase | Prenol-45n teichoic acid + 45 UDPglucose <=> 45 H+ + Prenol-45n teichoic acid-glucose substituted + 45 UDP | cytosol | - | - | -
ETHAAL: Ethanolamine ammonia-lyase | Ethanolamine => Acetaldehyde + Ammonium | cytosol | 4.3.1.7 | WP_002296888.1 or SMU83_RS06150 | -
G1PACT: glucosamine-1-phosphate N-acetyltransferase | Acetyl-CoA + D-Glucosamine 1-phosphate => N-Acetyl-D-glucosamine 1-phosphate + CoA + H+ | cytosol | 2.3.1.157 | 857118.3.1871_5_4.peg | -
GLNSP1: glutamine synthetase (uaaAgld) | ATP + Ammonium + Undecaprenyl-diphospho-N-acetylmuramoyl-(N-acetylglucosamine)-L-alanyl-D-glutamyl-L-lysyl-D-alanyl-D-alanine => ADP + H+ + phosphate + Undecaprenyl-diphospho-N-acetylmuramoyl-(N-acetylglucosamine)-L-alanyl-D-glutaminyl-L-lysyl-D-alanyl-D-alanine | cytosol | 6.3.1.2 | SMU83_RS06695 | -
HDG3PACT: Hexadecanoyl(palmitoyl)-glycerol-3-phosphate O-acyltransferase | Glycerol 3-phosphate + fa6coa,Iso-C16:0 CoA Isohexadecanoyl-CoA <=> 1-hexadecanoyl-sn-glycerol 3-phosphate + CoA | cytosol | - | plsY [WP_002280377.1] or (SMU83_RS01055 and SMU83_RS02495) | -
IHDUDPMG: isoheptadecanoyl-UDP-glucosyltransferase (monoglucosyl) | 1,2-Diisoheptadecanoyl-sn-glycerol + UDPglucose <=> H+ + Monoglucosyl-1,2 diisoheptadecanoylglycerol + UDP | cytosol | - | - | -
IHDUDPG: isoheptadecanoyl-UDP-glucosyltransferase (diglucosyl) | Monoglucosyl-1,2 diisoheptadecanoylglycerol + UDPglucose <=> Diglucosyl-1,2 diisoheptadecanoylglycerol + H+ + UDP | cytosol | - | - | -
TECA1SI17: isoheptadecanoyl-lipoteichoic acid synthesis (n=24), linked, unsubstituted | 24 CDPglycerol + Diglucosyl-1,2 diisoheptadecanoylglycerol <=> 24 CMP + 24 H+ + Isoheptadecanoyllipoteichoic acid (n=24), linked, unsubstituted | cytosol | 2.7.8.12 | - | -
TECA2SI17: Isoheptadecanoyl-lipoteichoic acid synthesis n=24 linked glucose substituted | Isoheptadecanoyllipoteichoic acid (n=24), linked, unsubstituted + 24 UDPglucose <=> 24 H+ + Isoheptadecanoyllipoteichoic acid (n=24), linked, glucose substituted + 24 UDP | cytosol | - | - | -
TECA3SI17: Isoheptadecanoyl-lipoteichoic acid synthesis n=24 unlinked D-alanine substituted | 24 D-alanine + 24 ATP + Isoheptadecanoyllipoteichoic acid (n=24), linked, unsubstituted => 24 AMP + 24 H2O + Isoheptadecanoyllipoteichoic acid (n=24), linked, D-alanine substituted + 24 Diphosphate | cytosol | - | SMU83_RS07665 | -
TECA5SI17: isoheptadecanoyl-lipoteichoic acid synthesis (n=24), linked, N-acetylglucosamine substituted | Isoheptadecanoyllipoteichoic acid (n=24), linked, unsubstituted + 24 UDP-N-acetyl-alpha-D-glucosamine(2-) <=> 24 H+ + Isoheptadecanoyllipoteichoic acid (n=24), linked, N-acetyl-D-glucosamine + 24 UDP | cytosol | 2.7.8.- | SMU83_RS02380 | -
PGAMT: phosphoglucosamine mutase | D-Glucosamine 1-phosphate <=> D-Glucosamine 6-phosphate | cytosol | 5.4.2.10 | 857118.3.187_3.peg | -
SGAT: Stearoyl-glycerol-3-phosphate O-acyltransferase | Glycerol 3-phosphate + Stearoyl-CoA (n-C18:0CoA) => 1-octadecanoyl-sn-glycerol 3-phosphate + CoA | cytosol | - | plsY [WP_002280377.1] or (SMU83_RS02495 and SMU83_RS01055) | -
SUDPMGT: Stearoyl-UDP-glucosyltransferase monoglucosyl | 1,2-Diacyl-sn-glycerol (dioctadecanoyl, n-C18:0) + UDPglucose => H+ + Monoglucosyl-1,2 distearoylglycerol + UDP | cytosol | - | - | -
SUDPDGT: Stearoyl-UDP-glucosyltransferase diglucosyl | Monoglucosyl-1,2 distearoylglycerol + UDPglucose => Diglucosyl-1,2 distearoylglycerol + H+ + UDP | cytosol | - | - | -
TECA1S180: stearoyl-lipoteichoic acid synthesis (n=24), linked, unsubstituted | 24 CDPglycerol + Diglucosyl-1,2 distearoylglycerol <=> 24 CMP + 24 H+ + Stearoyllipoteichoic acid (n=24), linked, unsubstituted | cytosol | 2.7.8.12 | - | -
TECA2S180: Stearoyl-lipoteichoic acsd synthesis n=24 linked glucose substituted | Stearoyllipoteichoic acid (n=24), linked, unsubstituted + 24 UDPglucose <=> 24 H+ + Stearoyllipoteichoic acid (n=24), linked, glucose substituted + 24 UDP | cytosol | - | - | -
TECA3S180: Stearoyl-lipoteichoic acid synthesis n=24 unlinked D-alanine substituted | 24 D-alanine + 24 ATP + Stearoyllipoteichoic acid (n=24), linked, unsubstituted => 24 AMP + 24 H2O + 24 Diphosphate + Stearoyllipoteichoic acid (n=24), linked, D-alanine substituted | cytosol | - | SMU83_RS07665 | -
TECA5S180: stearoyl-lipoteichoic acid synthesis (n=24), linked, N-acetylglucosamine substituted | Stearoyllipoteichoic acid (n=24), linked, unsubstituted + 24 UDP-N-acetyl-alpha-D-glucosamine(2-) <=> 24 H+ + Stearoyllipoteichoic acid (n=24), linked, N-acetyl-D-glucosamine + 24 UDP | cytosol | 2.7.8.- | SMU83_RS02380 | -
TDG3PACT: Tetradecanoyl-CoA(myristoyl)-glycerol-3-phosphate O-acyltransferase | Glycerol 3-phosphate + Tetradecanoyl-CoA (n-C14:0CoA) <=> 1-tetradecanoyl-sn-glycerol 3-phosphate + CoA | cytosol | - | plsY [WP_002280377.1] or (SMU83_RS01055 and SMU83_RS02495) | -
TDPDRE: DTDP-4-Dehydrorhamnose 3, 5-Epimerase | dTDP-4-dehydro-6-deoxy-alpha-D-glucose(2-) => dTDP-4-dehydro-6-deoxy-L-mannose(2-) | cytosol | 5.1.3.13 | SMU83_RS08540 or WP_002263085.1 | -
TECA1SAI17: anteisoheptadecanoyl-lipoteichoic acid synthesis (n=24), linked, unsubstituted | 24 CDPglycerol + Diglucosyl-1,2 dianteisoheptadecanoylglycerol <=> Anteisoheptadecanoyllipoteichoic acid (n=24), linked, unsubstituted + 24 CMP + 24 H+ | cytosol | 2.7.8.12 | - | -
TECA2SAI17: Anteisoheptadecanoyl-lipoteichoic acid synthesis n=24 linked glucose substituted | Anteisoheptadecanoyllipoteichoic acid (n=24), linked, unsubstituted + 24 UDPglucose <=> Anteisoheptadecanoyllipoteichoic acid (n=24), linked, glucose substituted + 24 H+ + 24 UDP | cytosol | - | - | -
TECA3SAI17: Anteisoheptadecanoyl-lipoteichoic acid synthesis n=24 unlinked D-alanine substituted | Anteisoheptadecanoyllipoteichoic acid (n=24), linked, unsubstituted + 24 D-alanine + 24 ATP => Anteisoheptadecanoyllipoteichoic acid (n=24), linked, D-alanine substituted + 24 AMP + 24 H2O + 24 Diphosphate | cytosol | - | SMU83_RS07665 | -
TECA5SAI17: anteisoheptadecanoyl-lipoteichoic acid synthesis (n=24), linked, N-acetylglucosamine substituted | Anteisoheptadecanoyllipoteichoic acid (n=24), linked, unsubstituted + 24 UDP-N-acetyl-alpha-D-glucosamine(2-) <=> Anteisoheptadecanoyllipoteichoic acid (n=24), linked, N-acetyl-D-glucosamine + 24 H+ + 24 UDP | cytosol | 2.7.8.- | SMU83_RS02380 | -
TECA3S140: Myristoyl-lipoteichoic acid synthesis n=24 unlinked D-alanine substituted | 24 D-alanine + 24 ATP + Myristoyllipoteichoic acid (n=24), linked, unsubstituted => 24 AMP + 24 H2O + Myristoyllipoteichoic acid (n=24), linked, D-alanine substituted + 24 Diphosphate | cytosol | - | SMU83_RS07665 | -
TECA3S160: Palmitoyl-lipoteichoic acid synthesis n=24 unlinked D-alanine substituted | 24 D-alanine + 24 ATP + Palmitoyllipoteichoic acid (n=24), linked, unsubstituted => 24 AMP + 24 H2O + Palmitoyllipoteichoic acid (n=24), linked, D-alanine substituted + 24 Diphosphate | cytosol | - | SMU83_RS07665 | -
TECA3SAI15: Anteisopentadecanoyl-lipoteichoic acid synthesis n=24 unlinked D-alanine substituted | Anteisopentadecanoyllipoteichoic acid (n=24), linked, unsubstituted + 24 D-alanine + 24 ATP => Anteisopentadecanoyllipoteichoic acid (n=24), linked, D-alanine substituted + 24 AMP + 24 H2O + 24 Diphosphate | cytosol | - | SMU83_RS07665 | -
TECA3SI14: Isotetradecanoyl-lipoteichoic acid synthesis n=24 unlinked D-alanine substituted | 24 D-alanine + 24 ATP + Isotetradecanoyllipoteichoic acid (n=24), linked, unsubstituted => 24 AMP + 24 H2O + Isotetradecanoyllipoteichoic acid (n=24), linked, D-alanine substituted + 24 Diphosphate | cytosol | - | SMU83_RS07665 | -
TECA3SI15: Isopentadecanoyl-lipoteichoic acid synthesis n=24 unlinked D-alanine substituted | 24 D-alanine + 24 ATP + Isopentadecanoyllipoteichoic acid (n=24), linked, unsubstituted => 24 AMP + 24 H2O + Isopentadecanoyllipoteichoic acid (n=24), linked, D-alanine substituted + 24 Diphosphate | cytosol | - | SMU83_RS07665 | -
TECA3SI16: Isohexadecanoyl-lipoteichoic acid synthesis n=24 unlinked D-alanine substituted | 24 D-alanine + 24 ATP + Isohexadecanoyllipoteichoic acid (n=24), linked, unsubstituted => 24 AMP + 24 H2O + Isohexadecanoyllipoteichoic acid (n=24), linked, D-alanine substituted + 24 Diphosphate | cytosol | - | SMU83_RS07665 | -
TECA5S140: myristoyl-lipoteichoic acid synthesis (n=24), linked, N-acetylglucosamine substituted | Myristoyllipoteichoic acid (n=24), linked, unsubstituted + 24 UDP-N-acetyl-alpha-D-glucosamine(2-) <=> 24 H+ + Myristoyllipoteichoic acid (n=24), linked, N-acetyl-D-glucosamine + 24 UDP | cytosol | 2.7.8.- | SMU83_RS02380 | -
TECA5S160: palmitoyl-lipoteichoic acid synthesis (n=24), linked, N-acetylglucosamine substituted | Palmitoyllipoteichoic acid (n=24), linked, unsubstituted + 24 UDP-N-acetyl-alpha-D-glucosamine(2-) <=> 24 H+ + Palmitoyllipoteichoic acid (n=24), linked, N-acetyl-D-glucosamine + 24 UDP | cytosol | 2.7.8.- | SMU83_RS02380 | -
TECA5SAI15: anteisopentadecanoyl-lipoteichoic acid synthesis (n=24), linked, N-acetylglucosamine substituted | Anteisopentadecanoyllipoteichoic acid (n=24), linked, unsubstituted + 24 UDP-N-acetyl-alpha-D-glucosamine(2-) <=> Anteisopentadecanoyllipoteichoic acid (n=24), linked, N-acetyl-D-glucosamine + 24 H+ + 24 UDP | cytosol | 2.7.8.- | SMU83_RS02380 | -
TECA5SI14: isotetradecanoyl-lipoteichoic acid synthesis (n=24), linked, N-acetylglucosamine substituted | Isotetradecanoyllipoteichoic acid (n=24), linked, unsubstituted + 24 UDP-N-acetyl-alpha-D-glucosamine(2-) <=> 24 H+ + Isotetradecanoyllipoteichoic acid (n=24), linked, N-acetyl-D-glucosamine + 24 UDP | cytosol | 2.7.8.- | SMU83_RS02380 | -
TECA5SI15: isopentadecanoyl-lipoteichoic acid synthesis (n=24), linked, N-acetylglucosamine substituted | Isopentadecanoyllipoteichoic acid (n=24), linked, unsubstituted + 24 UDP-N-acetyl-alpha-D-glucosamine(2-) <=> 24 H+ + Isopentadecanoyllipoteichoic acid (n=24), linked, N-acetyl-D-glucosamine + 24 UDP | cytosol | 2.7.8.- | SMU83_RS02380 | -
TECA5SI16: isohexadecanoyl-lipoteichoic acid synthesis (n=24), linked, N-acetylglucosamine substituted | Isohexadecanoyllipoteichoic acid (n=24), linked, unsubstituted + 24 UDP-N-acetyl-alpha-D-glucosamine(2-) <=> 24 H+ + Isohexadecanoyllipoteichoic acid (n=24), linked, N-acetyl-D-glucosamine + 24 UDP | cytosol | 2.7.8.- | SMU83_RS02380 | -
UAPGR: UDP-N-acetylenolpyruvoylglucosamine reductase | H+ + NADPH + UDP-N-acetyl-3-O-(1-carboxyvinyl)-D-glucosamine => NADP+ + UDP-N-acetylmuramate | cytosol | 1.1.1.158 | murB [WP_002262836.1] or SMU83_RS05545 | -
UAMAS: UDP-N-acetylmuramoyl-L-alanine synthetase | L-alanine + ATP + UDP-N-acetylmuramate => ADP + H+ + phosphate + UDP-N-acetylmuramoyl-L-alanine | cytosol | 6.3.2.8 | SMU83_RS07470 | -
UAMAGS: UDP-N-acetylmuramoyl-L-alanyl-D-glutamate synthetase | ATP + D-Glutamate + UDP-N-acetylmuramoyl-L-alanine => ADP + H+ + phosphate + UDP-N-acetylmuramoyl-L-alanyl-D-glutamate | cytosol | 6.3.2.9 | SMU83_RS01450 or WP_002273620.1 | -
AMAGLL: UDP-N-acetylmuramoyl-L-alanyl-D-glutamate:L-lysine ligase | ATP + L-lysine + UDP-N-acetylmuramoyl-L-alanyl-D-glutamate <=> ADP + H+ + phosphate + UDP-N-acetylmuramoyl-L-alanyl-alpha-D-glutamyl-L-lysine | cytosol | - | WP_032537794.1 or SMU83_RS06475 | -
UAAGDS: UDP-N-acetylmuramoyl-L-alanyl-D-glutamyl-meso-2,6-diaminopimelate synthetase | meso-2,6-Diaminoheptanedioate + ATP + UDP-N-acetylmuramoyl-L-alanyl-D-glutamate => ADP + H+ + phosphate + UDP-N-acetylmuramoyl-L-alanyl-D-gamma-glutamyl-meso-2,6-diaminopimelate | cytosol | 6.3.2.13 | - | -
UGMDDS: UDP-N-acetylmuramoyl-L-alanyl-D-glutamyl-meso-2,6-diaminopimeloyl-D-alanyl-D-alanine synthetase | D-Alanyl-D-alanine + ATP + UDP-N-acetylmuramoyl-L-alanyl-D-gamma-glutamyl-meso-2,6-diaminopimelate => ADP + H+ + phosphate + UDP-N-acetylmuramoyl-L-alanyl-D-glutamyl-meso-2,6-diaminopimeloyl-D-alanyl-D-alanine | cytosol | 6.3.2.15 | - | -
UDCPDPS: Undecaprenyl diphosphate synthase | Farnesyl diphosphate + 8 Isopentenyl diphosphate => 8 Diphosphate + Undecaprenyl diphosphate | cytosol | 2.5.1.31 | SMU83_RS04195 | -
URFGTT | 2-Octaprenyl-6-methoxy-1,4-benzoquinone + S-Adenosyl-L-methionine => 2-Octaprenyl-3-methyl-6-methoxy-1,4-benzoquinone + S-Adenosyl-L-homocysteine + H+ | cytosol | 2.1.1.- | 857118.3.967_13.peg or 857118.3.969_13.peg | -